PHAs Metabolism in an organism or community that the file does not name
Subsystem of SRR9205994.asm1 (Gibbons-Lab/2021_microbiome_course_data), a genome-scale metabolic model of an organism or community that the file does not name. It holds 75 reactions and 2 genes.
The model file names no subsystems; reactions are grouped by the subsystem or pathway that their identifiers have in BiGG, VMH, KEGG or MetaCyc, so a group may be only a fragment of its pathway.

- (R)-3-Hydroxyoctanoyl-[acyl-carrier protein] + CoA ⇌ Acyl carrier protein + (R)-Hydroxyoctanoyl-CoA in the cytosol. 3 Hydroxyacyl ACPCoA Transacylase, no gene assigned.
- (R)-Hydroxyoctanoyl-CoA + H2O → 3 hydroxyoctanoic acid + CoA + H+ in the cytosol. R hydroxy acyl CoA thioesterase  C80, no gene assigned.
- 3 hydroxyoctanoic acid + ATP + CoA → (R)-Hydroxyoctanoyl-CoA + AMP + Diphosphate in the cytosol. R 3 Hydroxyacid Acyl CoA Synthetase  C80, encoded by k141_111_3.
- 3-Oxooctanoyl-CoA + H+ + NADPH ⇌ (R)-Hydroxyoctanoyl-CoA + NADP+ in the cytosol. 3R  3 Hydroxyacyl CoANADP oxidoreductase (EC 1.1.1.36), encoded by k141_107_57.
- ATP + (R)-3-Hydroxybutanoate + CoA → (R)-3-Hydroxybutyryl-CoA + AMP + Diphosphate in the cytosol. R 3 Hydroxyacid Acyl CoA Synthetase  C40, encoded by k141_111_3.
- 3-Oxodecanoyl-CoA + H+ + NADPH ⇌ (R)-Hydroxydecanoyl-CoA + NADP+ in the cytosol. 3R  3 Hydroxyacyl CoANADP oxidoreductase (EC 1.1.1.36), encoded by k141_107_57.
- (R)-Hydroxydecanoyl-CoA ⇌ Trans-Dec-2-enoyl-CoA + H2O in the cytosol. 3 hydroxyacyl Coa dehydratase   3R  3 hydroxydecanoyl CoA, no gene assigned.
- (R)-Hydroxydecanoyl-CoA + H2O → 3 hydroxydecanoic acid + CoA + H+ in the cytosol. R hydroxy acyl CoA thioesterase  C100, no gene assigned.
- 3 hydroxydecanoic acid + ATP + CoA → (R)-Hydroxydecanoyl-CoA + AMP + Diphosphate in the cytosol. R 3 Hydroxyacid Acyl CoA Synthetase  C100, encoded by k141_111_3.
- 3 oxo 4Z decenoyl CoA + H+ + NADPH ⇌ 3 Hydroxy 4Z decenoyl CoA + NADP+ in the cytosol. 3R  3 Hydroxyacyl CoANADP oxidoreductase, encoded by k141_107_57.
- 3 Hydroxy 4Z decenoyl CoA ⇌ 2 trans 4 cis decadienoyl CoA + H2O in the cytosol. 3 hydroxyacyl Coa dehydratase   R  3 hydroxy  4Z  decenyl CoA, no gene assigned.
- 3 Hydroxy 4Z decenoyl CoA + H2O → 3 Hydroxy 4Z decenic acid + CoA + H+ in the cytosol. R hydroxy phenyl acyl CoA thioesterase  C101, no gene assigned.
- 3 Hydroxy 4Z decenic acid + ATP + CoA → 3 Hydroxy 4Z decenoyl CoA + AMP + Diphosphate in the cytosol. R 3 Hydroxyacid Acyl CoA Synthetase  C101, encoded by k141_111_3.
- 3-Oxododecanoyl-CoA + H+ + NADPH ⇌ (R)-3-Hydroxydodecanoyl-CoA + NADP+ in the cytosol. R  Hydroxyacyl CoANADP oxidoreductase, encoded by k141_107_57.
- (R)-3-Hydroxydodecanoyl-CoA ⇌ Trans-Dodec-2-enoyl-CoA + H2O in the cytosol. 3 hydroxyacyl Coa dehydratase   3R  3 hydroxydodecanoyl CoA, no gene assigned.
- (R)-3-Hydroxydodecanoyl-CoA + H2O → 3 Hydroxydodecanoic acid + CoA + H+ in the cytosol. R hydroxy acyl CoA thioesterase  C120, no gene assigned.
- 3 Hydroxydodecanoic acid + ATP + CoA → (R)-3-Hydroxydodecanoyl-CoA + AMP + Diphosphate in the cytosol. R 3 Hydroxyacid Acyl CoA Synthetase  C120, encoded by k141_111_3.
- 3 oxo 5Z dodedecenyl CoA + H+ + NADPH ⇌ (R)-Hydroxydodecanoyl-5-en-CoA + NADP+ in the cytosol. R  Hydroxyacyl CoANADP oxidoreductase, encoded by k141_107_57.
- (R)-Hydroxydodecanoyl-5-en-CoA + H2O → 3 Hydroxydodecanoic 5 en acid + CoA + H+ in the cytosol. R hydroxy acyl CoA thioesterase  C121, no gene assigned.
- 3 Hydroxydodecanoic 5 en acid + ATP + CoA → (R)-Hydroxydodecanoyl-5-en-CoA + AMP + Diphosphate in the cytosol. R 3 Hydroxyacid Acyl CoA Synthetase  C121, encoded by k141_111_3.
- 3 oxo 6Z dodedecenyl CoA + H+ + NADPH ⇌ 3 hydroxy 6Z dodedecenyl CoA + NADP+ in the cytosol. R  Hydroxyacyl CoANADP oxidoreductase, encoded by k141_107_57.
- 3 hydroxy 6Z dodedecenyl CoA + H2O → 3 Hydroxydodecanoic 6 en acid + CoA + H+ in the cytosol. R hydroxy acyl CoA thioesterase  C121d6, no gene assigned.
- 3 Hydroxydodecanoic 6 en acid + ATP + CoA → 3 hydroxy 6Z dodedecenyl CoA + AMP + Diphosphate in the cytosol. R 3 Hydroxyacid Acyl CoA Synthetase  C121d6, encoded by k141_111_3.
- 3-Oxotetradecanoyl-CoA + H+ + NADPH ⇌ (R)-3-hydroxytetradecanoyl-coa + NADP+ in the cytosol. 3R  3 Hydroxyacyl CoANADP oxidoreductase (EC 1.1.1.36), encoded by k141_107_57.
- (R)-3-hydroxytetradecanoyl-coa + H2O → 3 Hydroxytetradecanoic acid + CoA + H+ in the cytosol. R hydroxy acyl CoA thioesterase  C140, no gene assigned.
- 3 Hydroxytetradecanoic acid + ATP + CoA → (R)-3-hydroxytetradecanoyl-coa + AMP + Diphosphate in the cytosol. R 3 Hydroxyacid Acyl CoA Synthetase  C140, encoded by k141_111_3.
- 3 oxo 5Z tetradecenyl CoA + H+ + NADPH ⇌ 3 hydroxy 5Z tetradecenyl CoA + NADP+ in the cytosol. R  Hydroxyacyl CoANADP oxidoreductase, encoded by k141_107_57.
- 3 hydroxy 5Z tetradecenyl CoA + H2O → 3 hydroxy 5Z tetradecenic acid + CoA + H+ in the cytosol. R hydroxy acyl CoA thioesterase  C141, no gene assigned.
- 3 hydroxy 5Z tetradecenic acid + ATP + CoA → 3 hydroxy 5Z tetradecenyl CoA + AMP + Diphosphate in the cytosol. R 3 Hydroxyacid Acyl CoA Synthetase  C141, encoded by k141_111_3.
- 3 oxo 7Z tetradecenyl CoA + H+ + NADPH ⇌ (R)-3-hydroxy-cis-myristol-7-eoyl-CoA + NADP+ in the cytosol. R  Hydroxyacyl CoANADP oxidoreductase, encoded by k141_107_57.
- (R)-3-hydroxy-cis-myristol-7-eoyl-CoA + H2O → 3 hydroxy cis myristol 7 en + CoA + H+ in the cytosol. R hydroxy acyl CoA thioesterase  C141, no gene assigned.
- 3 hydroxy cis myristol 7 en + ATP + CoA → (R)-3-hydroxy-cis-myristol-7-eoyl-CoA + AMP + Diphosphate in the cytosol. R 3 Hydroxyacid Acyl CoA Synthetase  C141, encoded by k141_111_3.
- 3 oxo 5Z 8Z tetradec dienyl CoA + H+ + NADPH ⇌ 3 hydroxy 5Z 8Z tetradecedienyl CoA + NADP+ in the cytosol. R  Hydroxyacyl CoANADP oxidoreductase, encoded by k141_107_57.
- 3 hydroxy 5Z 8Z tetradecedienyl CoA + H2O → 3 hydroxy 5Z 8Z tetradecedienic acid + CoA + H+ in the cytosol. R hydroxy acyl CoA thioesterase  C142, no gene assigned.
- 3 hydroxy 5Z 8Z tetradecedienic acid + ATP + CoA → 3 hydroxy 5Z 8Z tetradecedienyl CoA + AMP + Diphosphate in the cytosol. R 3 Hydroxyacid Acyl CoA Synthetase  C142, encoded by k141_111_3.
- 3-Oxohexanoyl-CoA + H+ + NADPH ⇌ (R)-Hydroxyhexanoyl-CoA + NADP+ in the cytosol. 3R  3 Hydroxyacyl CoANADP oxidoreductase (EC 1.1.1.36), encoded by k141_107_57.
- (R)-Hydroxyhexanoyl-CoA ⇌ H2O + Trans-Hex-2-enoyl-CoA in the cytosol. 3 hydroxyacyl Coa dehydratase   3R  3 hydroxyhexanoyl CoA, no gene assigned.
- (R)-Hydroxyhexanoyl-CoA + H2O → 3 hydroxyhexanoic acid + CoA + H+ in the cytosol. R hydroxy acyl CoA thioesterase  C60, no gene assigned.
- 3 hydroxyhexanoic acid + ATP + CoA → (R)-Hydroxyhexanoyl-CoA + AMP + Diphosphate in the cytosol. R 3 Hydroxyacid Acyl CoA Synthetase  C60, encoded by k141_111_3.
- 3 oxoheptanoyl CoA + H+ + NADPH ⇌ 3 Hydroxyheptanoyl CoA + NADP+ in the cytosol. 3R  3 Hydroxyacyl CoANADP oxidoreductase, encoded by k141_107_57.
- 3 Hydroxyheptanoyl CoA + H2O → 3 hydroxyheptanoic acid + CoA + H+ in the cytosol. R hydroxy acyl CoA thioesterase  C70, no gene assigned.
- 3 hydroxyheptanoic acid + ATP + CoA → 3 Hydroxyheptanoyl CoA + AMP + Diphosphate in the cytosol. R 3 Hydroxyacid Acyl CoA Synthetase  C70, encoded by k141_111_3.
- 3 Oxononanoyl CoA + H+ + NADPH ⇌ 3 Hydroxynonanoyl CoA + NADP+ in the cytosol. 3R  3 Hydroxyacyl CoANADP oxidoreductase, encoded by k141_107_57.
- 3 Hydroxynonanoyl CoA + H2O → 3 hydroxynonanoic acid + CoA + H+ in the cytosol. R hydroxy acyl CoA thioesterase  C90, no gene assigned.
- 3 hydroxynonanoic acid + ATP + CoA → 3 Hydroxynonanoyl CoA + AMP + Diphosphate in the cytosol. R 3 Hydroxyacid Acyl CoA Synthetase  C90, encoded by k141_111_3.
- 3 Oxophenyldecanoyl CoA + H+ + NADPH ⇌ 3 Hydroxyphenyldecanoyl CoA + NADP+ in the cytosol. R  Hydroxyacyl CoANADP oxidoreductase, encoded by k141_107_57.
- 3 Hydroxyphenyldecanoyl CoA + H2O → 3 Hydroxy 10 phenyldecanoic acid + CoA + H+ in the cytosol. R hydroxy phenyl acyl CoA thioesterase  Phenyl C100, no gene assigned.
- 3 Hydroxy 10 phenyldecanoic acid + ATP + CoA → 3 Hydroxyphenyldecanoyl CoA + AMP + Diphosphate in the cytosol. R 3 Hydroxyacid Acyl CoA Synthetase  Phenyl C100, encoded by k141_111_3.
- 3 Oxophenylbutanoyl CoA + H+ + NADPH ⇌ 3 Hydroxyphenylbutanoyl CoA + NADP+ in the cytosol. R  Hydroxyacyl CoANADP oxidoreductase, encoded by k141_107_57.
- 3 Hydroxyphenylbutanoyl CoA + H2O → 3 Hydroxyphenylbutanoic acid + CoA + H+ in the cytosol. R hydroxy phenyl acyl CoA thioesterase  Phenyl C40, no gene assigned.
- 3 Hydroxyphenylbutanoic acid + ATP + CoA → 3 Hydroxyphenylbutanoyl CoA + AMP + Diphosphate in the cytosol. R 3 Hydroxyacid Acyl CoA Synthetase  Phenyl C40, encoded by k141_111_3.
- 3 Oxophenylpentanoyl CoA + H+ + NADPH ⇌ 3 Hydroxyphenylpentanoyl CoA + NADP+ in the cytosol. R  Hydroxyacyl CoANADP oxidoreductase, encoded by k141_107_57.
- 3 Hydroxyphenylpentanoyl CoA + H2O → 3 Hydroxy 5 phenylpentanoic acic + CoA + H+ in the cytosol. R hydroxy phenyl acyl CoA thioesterase  Phenyl C50, no gene assigned.
- 3 Hydroxy 5 phenylpentanoic acic + ATP + CoA → 3 Hydroxyphenylpentanoyl CoA + AMP + Diphosphate in the cytosol. R 3 Hydroxyacid Acyl CoA Synthetase  Phenyl C50, encoded by k141_111_3.
- 3 Oxophenylhexanoyl CoA + H+ + NADPH ⇌ 3 Hydroxyphenylhexanoyl CoA + NADP+ in the cytosol. R  Hydroxyacyl CoANADP oxidoreductase, encoded by k141_107_57.
- 3 Hydroxyphenylhexanoyl CoA + H2O → 3 Hydroxy 6 phenylhexanoic acid + CoA + H+ in the cytosol. R hydroxy phenyl acyl CoA thioesterase  Phenyl C60, no gene assigned.
- 3 Hydroxy 6 phenylhexanoic acid + ATP + CoA → 3 Hydroxyphenylhexanoyl CoA + AMP + Diphosphate in the cytosol. R 3 Hydroxyacid Acyl CoA Synthetase  Phenyl C60, encoded by k141_111_3.
- 3 Oxophenylheptanoyl CoA + H+ + NADPH ⇌ 3 Hydroxyphenylheptanoyl CoA + NADP+ in the cytosol. R  Hydroxyacyl CoANADP oxidoreductase, encoded by k141_107_57.
- 3 Hydroxyphenylheptanoyl CoA + H2O → 3 Hydroxy 7 phenylheptanoic acid + CoA + H+ in the cytosol. R hydroxy phenyl acyl CoA thioesterase  Phenyl C70, no gene assigned.
- 3 Hydroxy 7 phenylheptanoic acid + ATP + CoA → 3 Hydroxyphenylheptanoyl CoA + AMP + Diphosphate in the cytosol. R 3 Hydroxyacid Acyl CoA Synthetase  Phenyl C70, encoded by k141_111_3.
- 3 Oxophenyloctanoyl CoA + H+ + NADPH ⇌ 3 Hydroxyphenyloctanoyl CoA + NADP+ in the cytosol. R  Hydroxyacyl CoANADP oxidoreductase, encoded by k141_107_57.
- 3 Hydroxyphenyloctanoyl CoA + H2O → 3 Hydroxy 8 phenyloctanoic acid + CoA + H+ in the cytosol. R hydroxy phenyl acyl CoA thioesterase  Phenyl C80, no gene assigned.
- 3 Hydroxy 8 phenyloctanoic acid + ATP + CoA → 3 Hydroxyphenyloctanoyl CoA + AMP + Diphosphate in the cytosol. R 3 Hydroxyacid Acyl CoA Synthetase  Phenyl C80, encoded by k141_111_3.
- 3 Oxophenylnonanoyl CoA + H+ + NADPH ⇌ 3 Hydroxyphenylnonanoyl CoA + NADP+ in the cytosol. R  Hydroxyacyl CoANADP oxidoreductase, encoded by k141_107_57.
- 3 Hydroxyphenylnonanoyl CoA + H2O → 3 Hydroxy 9 phenylnonanoic acid + CoA + H+ in the cytosol. R hydroxy phenyl acyl CoA thioesterase  Phenyl C90, no gene assigned.
- 3 Hydroxy 9 phenylnonanoic acid + ATP + CoA → 3 Hydroxyphenylnonanoyl CoA + AMP + Diphosphate in the cytosol. R 3 Hydroxyacid Acyl CoA Synthetase  Phenyl C90, encoded by k141_111_3.
- 3 Oxo 6 acetylthiohexanoyl CoA + H+ + NADPH ⇌ 3 Hydroxy 6 acetylthiohexanoyl CoA + NADP+ in the cytosol. R  Hydroxyacyl CoANADP oxidoreductase, encoded by k141_107_57.
- 3 Hydroxy 6 acetylthiohexanoyl CoA + H2O → 3 Hydroxy 6acetylthiohexanoic acid + CoA + H+ in the cytosol. R hydroxy acetylthio acyl CoA thioesterase  Acetylthio C60, no gene assigned.
- 3 Hydroxy 6acetylthiohexanoic acid + ATP + CoA → 3 Hydroxy 6 acetylthiohexanoyl CoA + AMP + Diphosphate in the cytosol. R 3 Hydroxyacid Acyl CoA Synthetase  Acetylthio C60, encoded by k141_111_3.
- 3 Hydroxyhexadecanoic acid + ATP + CoA → 3 Hydroxyhexadecanoyl CoA + AMP + Diphosphate in the cytosol. R 3 Hydroxyacid Acyl CoA Synthetase  C160, encoded by k141_111_3.
- 3 Hydroxyhexadecanoyl CoA + H2O → 3 Hydroxyhexadecanoic acid + CoA + H+ in the cytosol. R hydroxy acyl CoA thioesterase  C160, no gene assigned.
- 3 Hydroxypentanoic acid + ATP + CoA → 3 Hydroxpypentoyl CoA + AMP + Diphosphate in the cytosol. R 3 Hydroxyacid Acyl CoA Synthetase  C50, encoded by k141_111_3.
- 3 Hydroxpypentoyl CoA + H2O → 3 Hydroxypentanoic acid + CoA + H+ in the cytosol. R hydroxy acyl CoA thioesterase  C50, no gene assigned.
- 3 Hydroxy 4 acetylthiobutanoic acid + ATP + CoA → 3 Hydroxy 4 acetylthiobutanyl CoA + AMP + Diphosphate in the cytosol. R 3 Hydroxyacid Acyl CoA Synthetase  Acetylthio C40, encoded by k141_111_3.
- 3 Hydroxy 4 acetylthiobutanyl CoA + H2O → 3 Hydroxy 4 acetylthiobutanoic acid + CoA + H+ in the cytosol. R hydroxy acetylthio acyl CoA thioesterase  Acetylthio C40, no gene assigned.